Model Exported from COBRA Toolbox (emilpaulitz/PCM): MetaCyc:vitamin E biosynthesis (tocopherols)
Organism: Arabidopsis thaliana
8 reactions and 5 genes.

- O2, oxygen + 3-(4-Hydroxyphenyl)pyruvate => CO2, carbon dioxide + Homogentisate in the chloroplast. 4-hydroxyphenylpyruvate:oxygen oxidoreductase (hydroxylating,decarboxylating); 1.13.11.27, encoded by PDS1 [AT1G06570].
- [PR010401] Phytyl_diphosphate + Homogentisate => CO2, carbon dioxide + Diphosphate, Pyrophosphate + 2-Methyl-6-phytylquinol in the chloroplast. phytyl-diphosphate:homogentisate phytyltransferase (decarboxylating) (EC 2.5.1.115), encoded by HPT1 [At2g18950]. Imported from aragem model, gpr from Uniprot
- S-Adenosylmethionine + 2-Methyl-6-phytylquinol <=> Adenosylhomocysteine + H+, proton + 2,3-Dimethyl-5-phytylquinol in the chloroplast. S-adenosyl-L-methionine:2-methyl-6-phytyl-1,4-benzoquinol C3-methyltransferase (EC 2.1.1.295), encoded by APG1 [At3g63410].
- S-Adenosylmethionine + beta-Tocopherol <=> Adenosylhomocysteine + H+, proton + alpha-Tocopherol in the chloroplast. rxn07339, encoded by unknown gene. Enzyme not yet characterized but beta-tocopherol can be produced and alpha-tocopherol is the most active vitamin E
- 2,3-Dimethyl-5-phytylquinol <=> gamma-Tocopherol in the chloroplast. gamma-tocopherol lyase (decyclizing) (EC 5.5.1.24), encoded by VTE1 [At4g32770].
- S-Adenosylmethionine + gamma-Tocopherol => Adenosylhomocysteine + H+, proton + alpha-Tocopherol in the chloroplast. S-adenosyl-L-methionine:gamma-tocopherol 5-O-methyltransferase (EC 2.1.1.95), encoded by G-TMT [At1g64970]. Imported from aragem model, gpr from Uniprot
- 2-Methyl-6-phytylquinol <=> delta-Tocopherol in the chloroplast. delta-tocopherol lyase (decyclizing) (EC 5.5.1.24), encoded by VTE1 [At4g32770].
- S-Adenosylmethionine + delta-Tocopherol => Adenosylhomocysteine + H+, proton + beta-Tocopherol in the chloroplast. S-adenosyl-L-methionine:delta-tocopherol 5-O-methyltransferase (EC 2.1.1.95), encoded by G-TMT [At1g64970]. Imported from aragem model, gpr from Uniprot

Genes: G-TMT, HPT1, APG1, VTE1, PDS1